MDAMB_231 (SysBioChalmers/EnzymeConstrained_humanModels): C5-branched dibasic acid metabolism
Organism: Homo sapiens
4 reactions and 3 genes.

1. HMR_8662, EC 6.2.1.5
   CoA + GTP + itaconate ⇌ GDP + itaconyl-CoA + Pi  (mitochondria)
   Genes: (SUCLG1 and SUCLG2) or (SUCLA2 and SUCLG1)

2. HMR_8663, EC 6.2.1.5
   ADP + itaconyl-CoA + Pi ⇌ ATP + CoA + itaconate  (mitochondria)
   Genes: (SUCLG1 and SUCLG2) or (SUCLA2 and SUCLG1)

3. HMR_8667, EC 6.2.1.5
   ADP + mesaconyl-CoA + Pi ⇌ ATP + CoA + mesaconate  (mitochondria)
   Genes: (SUCLG1 and SUCLG2) or (SUCLA2 and SUCLG1)

4. HMR_8668, EC 6.2.1.5
   CoA + GTP + mesaconate ⇌ GDP + mesaconyl-CoA + Pi  (mitochondria)
   Genes: (SUCLG1 and SUCLG2) or (SUCLA2 and SUCLG1)